Phenylalanine, tyrosine and tryptophan biosynthesis in an organism or community that the file does not name
Subsystem of GFM_TBhypometabat2152_SEED_model (celawson87/reverseEcology), a genome-scale metabolic model of an organism or community that the file does not name. It holds 12 reactions and 12 genes.
The model file names no subsystems; reactions are grouped by the subsystem or pathway that their identifiers have in BiGG, VMH, KEGG or MetaCyc, so a group may be only a fragment of its pathway.

- D-Erythrose4-phosphate + H2O + Phosphoenolpyruvate → DAHP + H+ + Phosphate in the cytosol_0. Phosphoenolpyruvate:D-erythrose-4-phosphate (EC 2.5.1.54), encoded by unknown genes and kb|g.234891.CDS.520.
- DAHP → H+ + 5-Dehydroquinate + Phosphate in the cytosol_0. 2-Dehydro-3-deoxy-D-arabino-heptonate 7-phosphate phosphate-lyase (EC 4.6.1.3), encoded by kb|g.234891.CDS.409.
- 5-Dehydroquinate → H2O + 3-Dehydroshikimate in the cytosol_0. 3-Dehydroquinate hydro-lyase (EC 4.2.1.10), encoded by kb|g.234891.CDS.410.
- NADP + Shikimate ⇌ H+ + 3-Dehydroshikimate + NADPH in the cytosol_0. Shikimate:NADP+ 5-oxidoreductase (EC 1.1.1.25), encoded by kb|g.234891.CDS.816.
- H+ + 1-(2-carboxyphenylamino)-1-deoxyribulose 5-phosphate → Indoleglycerol phosphate + H2O + CO2 in the cytosol_0. 1-(2-Carboxyphenylamino)-1-deoxy-D-ribulose-5-phosphate (EC 4.1.1.48), encoded by kb|g.234891.CDS.136.
- Indoleglycerol phosphate ⇌ Glyceraldehyde3-phosphate + indol in the cytosol_0. (1S,2R)-1-C-(indol-3-yl)glycerol 3-phosphate (EC 4.2.1.20), encoded by kb|g.234891.CDS.138 and kb|g.234891.CDS.137.
- indol + L-Serine → L-Tryptophan + H2O in the cytosol_0. L-Serine hydro-lyase (adding indoleglycerol-phosphate) (EC 4.2.1.20), encoded by kb|g.234891.CDS.138 and kb|g.234891.CDS.137.
- 3-phosphoshikimate + Phosphoenolpyruvate ⇌ 5-O--1-Carboxyvinyl-3-phosphoshikimate + H+ + Phosphate in the cytosol_0. Phosphoenolpyruvate:3-phosphoshikimate (EC 2.5.1.19), encoded by kb|g.234891.CDS.553.
- 5-O--1-Carboxyvinyl-3-phosphoshikimate → H+ + Phosphate + Chorismate in the cytosol_0. 5-O-(1-Carboxyvinyl)-3-phosphoshikimate phosphate-lyase (EC 4.2.3.5), encoded by kb|g.234891.CDS.371.
- Chorismate → Prephenate in the cytosol_0. Chorismate pyruvatemutase (EC 5.4.99.5), encoded by kb|g.234891.CDS.784.
- Prephenate + H+ → H2O + CO2 + Phenylpyruvate in the cytosol_0. Prephenate hydro-lyase (decarboxylating) (EC 4.2.1.91), encoded by kb|g.234891.CDS.753.
- Anthranilate + PRPP → N-5-phosphoribosyl-anthranilate + PPi in the cytosol_0. N-(5-Phospho-D-ribosyl)anthranilate:pyrophosphate (EC 2.4.2.18), encoded by kb|g.234891.CDS.557.